KBase model GCF_000739475.1: Arginine and proline metabolism
Organism: Borreliella valaisiana Tom4006
6 reactions and 2 genes.
The model file names no subsystems; reactions are grouped by the subsystem or pathway that their identifiers have in BiGG, VMH, KEGG or MetaCyc, so a group may be only a fragment of its pathway.

- L-Glutamate5-semialdehyde -> H2O + H+ + 1-Pyrroline-5-carboxylate in the cytosol. L-glutamate 5-semialdehyde dehydratase (spontaneous), no gene assigned.
- NADPH + 2 H+ + 1-Pyrroline-5-carboxylate -> NADP + L-Proline in the cytosol. L-Proline:NADP+ 5-oxidoreductase (EC 1.5.1.2), no gene assigned.
- H2O + L-Arginine -> NH3 + Citrulline in the cytosol. L-Arginine iminohydrolase (EC 3.5.3.6), encoded by P613_RS04225.
- Ornithine + Carbamoylphosphate -> Phosphate + H+ + Citrulline in the cytosol. Carbamoyl-phosphate:L-ornithine carbamoyltransferase (EC 2.1.3.3), encoded by P613_RS04230.
- NADH + 2 H+ + GABA -> H2O + NAD + 4-Aminobutanal in the cytosol. 4-aminobutanal:NAD+ 1-oxidoreductase (EC 1.2.1.-, 1.2.1.19, 1.2.1.3), no gene assigned.
- Ornithine + H+ -> CO2 + Putrescine in the cytosol. L-ornithine carboxy-lyase (putrescine-forming) (EC 4.1.1.17), no gene assigned.